One subsystem of AGORA2 Streptococcus pneumoniae SPN032672, a genome-scale metabolic model of Streptococcus pneumoniae SPN032672, version 2.01: 12 reactions and 10 genes.

- L-aspartate + ATP → 4-Phospho-L-aspartate + ADP in the cytosol. aspartate kinase, irreversible, encoded by 869311.3.1745.peg.
- L-Aspartate 4-semialdehyde + NADP+ + phosphate ⇌ 4-Phospho-L-aspartate + H+ + NADPH in the cytosol. aspartate-semialdehyde dehydrogenase (EC 1.2.1.11), encoded by 869311.3.1_2.peg.
- Choline sulfate + H2O → Choline + H+ + sulfate in the cytosol. Choline sulfate sulfohydrolase (EC 3.1.6.6), encoded by SPN032672_RS03785.
- L-homoserine + NAD+ ⇌ L-Aspartate 4-semialdehyde + H+ + NADH in the cytosol. homoserine dehydrogenase (NADH) (EC 1.1.1.3), encoded by 869311.3.328.peg.
- L-homoserine + NADP+ ⇌ L-Aspartate 4-semialdehyde + H+ + NADPH in the cytosol. homoserine dehydrogenase (NADPH) (EC 1.1.1.3), encoded by 869311.3.328.peg.
- ATP + L-homoserine → ADP + H+ + O-phosphonato-L-homoserine(2-) in the cytosol. homoserine kinase (EC 2.7.1.39), encoded by 869311.3.327_6.peg.
- H2O + O-phosphonato-L-homoserine(2-) → phosphate + L-threonine in the cytosol. Threonine Synthase (EC 4.2.3.1), encoded by 869311.3.1139.peg.
- L-threonine → 2-Oxobutanoate + Ammonium in the cytosol. L-Threonine Deaminase (EC 4.3.1.19), encoded by 869311.3.1781_1.peg.
- 3-Phospho-D-glycerate + NAD+ ⇌ 3-phosphonatooxypyruvate(3-) + H+ + NADH in the cytosol. 3-Phospho-D-glycerateNAD+ 2-oxidoreductase (EC 1.1.1.95), no gene assigned.
- 3-phosphonatooxypyruvate(3-) + L-glutamate → 2-Oxoglutarate + O-Phospho-L-serine in the cytosol. Phosphoserine Transaminase (EC 2.6.1.52), no gene assigned.
- H2O + O-Phospho-L-serine → phosphate + L-serine in the cytosol. Phosphoserine Phosphatase (L-Serine) (EC 3.1.3.3), encoded by 869311.3.111_4.peg or 869311.3.112_4.peg.
- L-serine + 5,6,7,8-Tetrahydrofolate ⇌ Glycine + H2O + 5,10-Methylenetetrahydrofolate in the cytosol. Glycine Hydroxymethyltransferase, Reversible (EC 2.1.2.1), encoded by 869311.3.10.peg.

Genes: 869311.3.1_2.peg, 869311.3.1745.peg, SPN032672_RS03785, 869311.3.10.peg, 869311.3.328.peg, 869311.3.327_6.peg, 869311.3.111_4.peg, 869311.3.112_4.peg, 869311.3.1781_1.peg, 869311.3.1139.peg

Subsystem: Glycine, serine, alanine, and threonine metabolism